# Pyrimidine metabolism - Sulfitobacter sp. PM12
KEGG pathway sulp00240
Organism: Sulfitobacter sp. PM12 (Prokaryotes > Bacteria > Alphaproteobacteria > Sulfitobacter)
Projected from a reference pathway through KEGG orthologs, so not all of it need apply to this organism.
Only part of this genome's gene assignments is listed here.
Class: Metabolism > Nucleotide metabolism

## Pyrimidine degradation, uracil => beta-alanine, thymine => 3-aminoisobutanoate (module M00046, complete in this genome)
Step 1: Uracil <=> 5,6-Dihydrouracil. 5,6-Dihydrouracil + NAD+ <=> Uracil + NADH + H+ (R00977, EC 1.3.1.1). Catalysed by dihydropyrimidine dehydrogenase (NAD+) subunit PreA: preA (AADW22_03940).
Step 2: 5,6-Dihydrouracil <=> 3-Ureidopropionate. 5,6-Dihydrouracil + H2O <=> 3-Ureidopropionate (R02269, EC 3.5.2.2). Catalysed by dihydropyrimidinase: hydA (AADW22_03955).
Step 3: 3-Ureidopropionate => beta-Alanine. 3-Ureidopropionate + H2O <=> beta-Alanine + CO2 + Ammonia (R00905, EC 3.5.1.6). Catalysed by beta-ureidopropionase / N-carbamoyl-L-amino-acid hydrolase: AADW22_03950.
Step 4: New starting compound: Thymine <=> (R)-5,6-Dihydrothymine. (R)-5,6-Dihydrothymine + NAD+ <=> Thymine + NADH + H+ (R11026, EC 1.3.1.1). Catalysed by dihydropyrimidine dehydrogenase (NAD+) subunit PreA: preA.
Step 5: (R)-5,6-Dihydrothymine <=> (R)-3-Ureidoisobutyrate. (R)-5,6-Dihydrothymine + H2O <=> (R)-3-Ureidoisobutyrate (R03055, EC 3.5.2.2). Catalysed by dihydropyrimidinase: hydA.
Step 6: (R)-3-Ureidoisobutyrate => (R)-3-Amino-2-methylpropanoate. (R)-3-Ureidoisobutyrate + H2O <=> (R)-3-Amino-2-methylpropanoate + CO2 + Ammonia (R04666, EC 3.5.1.6). Catalysed by beta-ureidopropionase / N-carbamoyl-L-amino-acid hydrolase: AADW22_03950.

## Pyrimidine deoxyribonucleotide biosynthesis, UDP => dTTP (module M00938, partly present)
Step 1: UDP => dUDP. Reaction R02018.
Step 2: dUDP <=> dUTP. ATP + dUDP <=> ADP + dUTP (R02331, EC 2.7.4.6). Catalysed by nucleoside-diphosphate kinase: ndk (AADW22_09835).
Step 3: dUTP => dUMP. dUTP + H2O <=> dUMP + Diphosphate (R02100, EC 3.6.1.23). Catalysed by dUTP diphosphatase: dut (AADW22_03730).
Step 4: dUMP => dTMP. 5,10-Methylenetetrahydrofolate + dUMP + NADPH + H+ <=> Tetrahydrofolate + dTMP + NADP+ (R06613, EC 2.1.1.148). Catalysed by thymidylate synthase (FAD): thyX (AADW22_06725).
Step 5: dTMP => dTDP. ATP + dTMP <=> ADP + dTDP (R02094, EC 2.7.4.9). Catalysed by dTMP kinase: tmk (AADW22_07490).
Step 6: dTDP <=> dTTP. ATP + dTDP <=> ADP + dTTP (R02093, EC 2.7.4.6). Catalysed by nucleoside-diphosphate kinase: ndk.

## Pyrimidine ribonucleotide biosynthesis, UMP => UDP/UTP,CDP/CTP (module M00052, partly present)
Step 1: UMP <=> UDP. ATP + UMP <=> ADP + UDP (R00158, EC 2.7.4.22). Catalysed by uridylate kinase: pyrH (AADW22_09385).
Step 2: UDP <=> UTP. ATP + UDP <=> ADP + UTP (R00156, EC 2.7.4.6). Catalysed by nucleoside-diphosphate kinase: ndk.
Step 3: UTP => CTP. Reaction R00571 or R00573.
Step 4: CTP <=> CDP. ATP + CDP <=> ADP + CTP (R00570, EC 2.7.4.6). Catalysed by nucleoside-diphosphate kinase: ndk.

## Further reactions
- L-Glutamine => Carbamoyl phosphate. 2 ATP + L-Glutamine + HCO3- + H2O <=> 2 ADP + Orthophosphate + L-Glutamate + Carbamoyl phosphate (R00575, EC 6.3.5.5). Catalysed by carbamoyl-phosphate synthase large subunit: carB (AADW22_13120); carbamoyl-phosphate synthase small subunit: carA (AADW22_11830).
- N-Carbamoyl-L-aspartate <=> (S)-Dihydroorotate. (S)-Dihydroorotate + H2O <=> N-Carbamoyl-L-aspartate (R01993, EC 3.5.2.3). Catalysed by dihydroorotase: pyrC (AADW22_11090), pyrC (AADW22_13600).
- Orotidine 5'-phosphate => UMP. Orotidine 5'-phosphate <=> UMP + CO2 (R00965, EC 4.1.1.23). Catalysed by orotidine-5'-phosphate decarboxylase: pyrF (AADW22_00215).
- Uracil => UMP. UMP + Diphosphate <=> Uracil + 5-Phospho-alpha-D-ribose 1-diphosphate (R00966, EC 2.4.2.9). Catalysed by uracil phosphoribosyltransferase: upp (AADW22_13060).
- UMP => Uridine. UMP + H2O <=> Uridine + Orthophosphate (R00963, EC 3.1.3.5). Catalysed by 5'/3'-nucleotidase: surE (AADW22_11155).
- dUMP => dUDP. ATP + dUMP <=> ADP + dUDP (R02098, EC 2.7.4.9). Catalysed by dTMP kinase: tmk.
- dUMP => Deoxyuridine. dUMP + H2O <=> Deoxyuridine + Orthophosphate (R02102, EC 3.1.3.5). Catalysed by 5'/3'-nucleotidase: surE.
- dTMP => Thymidine. dTMP + H2O <=> Thymidine + Orthophosphate (R01569, EC 3.1.3.5). Catalysed by 5'/3'-nucleotidase: surE.
- dTTP => dTMP. dTTP + H2O <=> dTMP + Diphosphate (R11323, EC 3.6.1.9, 3.6.1.-). Catalysed by nucleoside triphosphate diphosphatase: mazG (AADW22_09740); nucleoside triphosphate pyrophosphatase: AADW22_01910.
- UTP => UMP. UTP + H2O <=> UMP + Diphosphate (R00662, EC 3.6.1.9, 3.6.1.-). Catalysed by nucleoside triphosphate diphosphatase: mazG; nucleoside triphosphate pyrophosphatase: AADW22_01910.
- CTP => CMP. CTP + H2O <=> CMP + Diphosphate (R00515, EC 3.6.1.9, 3.6.1.-). Catalysed by nucleoside triphosphate diphosphatase: mazG; nucleoside triphosphate pyrophosphatase: AADW22_01910.
- CMP => Cytidine. CMP + H2O <=> Cytidine + Orthophosphate (R00511, EC 3.1.3.5). Catalysed by 5'/3'-nucleotidase: surE.
- CMP <=> CDP. ATP + CMP <=> ADP + CDP (R00512, EC 2.7.4.25). Catalysed by CMP/dCMP kinase: AADW22_12795.
- dCDP <=> dCTP. ATP + dCDP <=> ADP + dCTP (R02326, EC 2.7.4.6). Catalysed by nucleoside-diphosphate kinase: ndk.
- dCMP => Deoxycytidine. dCMP + H2O <=> Deoxycytidine + Orthophosphate (R01664, EC 3.1.3.5). Catalysed by 5'/3'-nucleotidase: surE.
- dCMP <=> dCDP. ATP + dCMP <=> ADP + dCDP (R01665, EC 2.7.4.25). Catalysed by CMP/dCMP kinase: AADW22_12795.
- 2'-Deoxy-5-hydroxymethylcytidine-5'-diphosphate => 2'-Deoxy-5-hydroxymethylcytidine-5'-triphosphate. 2'-Deoxy-5-hydroxymethylcytidine-5'-diphosphate + ATP <=> 2'-Deoxy-5-hydroxymethylcytidine-5'-triphosphate + ADP (R00139, EC 2.7.4.6). Catalysed by nucleoside-diphosphate kinase: ndk.
- 3'-UMP => Uridine. 3'-UMP + H2O <=> Uridine + Orthophosphate (R01877, EC 3.1.3.6). Catalysed by 5'/3'-nucleotidase: surE.
- 3'-CMP => Cytidine. 3'-CMP + H2O <=> Cytidine + Orthophosphate (R02370, EC 3.1.3.6). Catalysed by 5'/3'-nucleotidase: surE.

## Modules complete in this genome
- Pyrimidine degradation, uracil => beta-alanine, thymine => 3-aminoisobutanoate (M00046)
